R_bromii_L263 (cumbof/muODE): staphylopine biosynthesis
Organism: an organism or community that the file does not name
5 reactions and 3 genes.

reaction | equation | compartment | EC | gene rule | PMID
glutamine racemase | L-Glutamine ⇌ D-Glutamine | cytosol | 5.1.1.10, 5.1.1.1 | NZ_DS480326_1_28 or NZ_DS480326_1_29 or NZ_DS480329_1_19 | -
serine racemase | L-Serine ⇌ D-Serine | cytosol | 5.1.1.10, 5.1.1.1 | NZ_DS480326_1_28 or NZ_DS480326_1_29 or NZ_DS480329_1_19 | -
ornithine racemase | Ornithine ⇌ D-Ornithine | cytosol | 5.1.1.10, 5.1.1.1 | NZ_DS480326_1_28 or NZ_DS480326_1_29 or NZ_DS480329_1_19 | -
2-Amino-3-mercaptopropionic acid racemase | L-Cysteine ⇌ D-Cysteine | cytosol | 5.1.1.10, 5.1.1.1 | NZ_DS480326_1_28 or NZ_DS480326_1_29 or NZ_DS480329_1_19 | -
amino-acid racemase | L-Amino acid ⇌ D-Amino acid | cytosol | 5.1.1.10, 5.1.1.1 | NZ_DS480326_1_28 or NZ_DS480326_1_29 or NZ_DS480329_1_19 | -